A KEGG organism pathway
Organism: Arthrobacter sp. QXT-31 (Prokaryotes > Bacteria > Actinomycetota > Arthrobacter)
Genes are placed on KEGG's reference pathway by orthology. The organism may not use every step.

[Reaction sequence 1 (genes listed for only part of it)]
1) Decaprenol phosphate + UDP-N-acetyl-D-glucosamine => GlcNAc-pyrophosphoryldecaprenol. UDP-N-acetyl-D-glucosamine + Decaprenol phosphate <=> UMP + GlcNAc-pyrophosphoryldecaprenol (R12075, EC 2.7.8.35). Catalysed by UDP-GlcNAc:undecaprenyl-phosphate/decaprenyl-phosphate GlcNAc-1-phosphate transferase: BWQ92_18460.
2) GlcNAc-pyrophosphoryldecaprenol + dTDP-L-rhamnose => Rhamnosyl-N-acetyl-glucosaminyl-decaprenyl diphosphate. Reaction R12077. No gene is listed for this step.
3) Rhamnosyl-N-acetyl-glucosaminyl-decaprenyl diphosphate + UDP-alpha-D-galactofuranose => Glycolipid 3. UDP-alpha-D-galactofuranose + Rhamnosyl-N-acetyl-glucosaminyl-decaprenyl diphosphate <=> UDP + Glycolipid 3 (R12078, EC 2.4.1.287). Catalysed by rhamnopyranosyl-N-acetylglucosaminyl-diphospho-decaprenol beta-1,3/1,4-galactofuranosyltransferase: BWQ92_18455.
4) Glycolipid 3 => Glycolipid 4. UDP-alpha-D-galactofuranose + Glycolipid 3 <=> UDP + Glycolipid 4 (R12079, EC 2.4.1.287). Catalysed by rhamnopyranosyl-N-acetylglucosaminyl-diphospho-decaprenol beta-1,3/1,4-galactofuranosyltransferase: BWQ92_18455.
5) Glycolipid 4 => Glycolipid 5. UDP-alpha-D-galactofuranose + Glycolipid 4 <=> UDP + Glycolipid 5 (R12080, EC 2.4.1.288). Catalysed by galactofuranosylgalactofuranosylrhamnosyl-N-acetylglucosaminyl-diphospho-decaprenol beta-1,5/1,6-galactofuranosyltransferase: BWQ92_17950.

The pathway described above: Arabinogalactan biosynthesis - Mycobacterium - Arthrobacter sp. QXT-31
KEGG pathway arq00572
Class: Metabolism > Glycan biosynthesis and metabolism
